A KEGG organism pathway
Organism: Nonomuraea phyllanthi (Prokaryotes > Bacteria > Actinomycetota > Nonomuraea)
Projected from a reference pathway through KEGG orthologs, so not all of it need apply to this organism.

[Reaction sequence 1 (genes listed for only part of it)]
Step 1: Acetyl-CoA => Malonyl-CoA. ATP + Acetyl-CoA + HCO3- <=> ADP + Orthophosphate + Malonyl-CoA (R00742, EC 6.4.1.2). Catalysed by acetyl-CoA carboxylase, biotin carboxylase subunit: GBF35_43790; acetyl-CoA carboxylase biotin carboxyl carrier protein: GBF35_43785; acetyl-CoA/propionyl-CoA/long-chain acyl-CoA carboxylase, biotin carboxylase, biotin carboxyl carrier protein: GBF35_06045; acetyl-CoA/propionyl-CoA carboxylase carboxyl transferase subunit: GBF35_13360, GBF35_38100, GBF35_40150.
Step 2: Malonyl-CoA => Malonyl-[acyl-carrier protein]. Malonyl-CoA + Acyl-carrier protein <=> CoA + Malonyl-[acyl-carrier protein] (R01626, EC 2.3.1.39). Catalysed by [acyl-carrier-protein] S-malonyltransferase: GBF35_05540, GBF35_38080, GBF35_40030.
Step 3: From the substrate of step 1: Acetyl-CoA => Acetyl-[acyl-carrier protein]. Reaction R01624. No gene is listed for this step.
Step 4: Acetyl-[acyl-carrier protein] + Malonyl-[acyl-carrier protein] => Acetoacetyl-[acp]. Acetyl-[acyl-carrier protein] + Malonyl-[acyl-carrier protein] <=> Acetoacetyl-[acp] + CO2 + Acyl-carrier protein (R04355, EC 2.3.1.179). Catalysed by 3-oxoacyl-[acyl-carrier-protein] synthase II: fabF (GBF35_38095), GBF35_40050, GBF35_49145.
- Alternative to steps 3-4: Acetyl-CoA + Malonyl-[acyl-carrier protein] => Acetoacetyl-[acp]. Acetyl-CoA + Malonyl-[acyl-carrier protein] <=> Acetoacetyl-[acp] + CoA + CO2 (R10707, EC 2.3.1.180). Catalysed by 3-oxoacyl-[acyl-carrier-protein] synthase III: fabH (GBF35_38085), GBF35_47435.

[Reaction sequence 2 (genes listed for only part of it)]
Step 1: Palmitoyl-CoA => trans-Hexadec-2-enoyl-CoA. Palmitoyl-CoA + FAD <=> trans-Hexadec-2-enoyl-CoA + FADH2 (R01279, EC 1.3.8.7, 1.3.8.8). Catalysed by acyl-CoA dehydrogenase: GBF35_07895, GBF35_39445, GBF35_39890, GBF35_41930; long-chain-acyl-CoA dehydrogenase: GBF35_04540.
Step 2: trans-Hexadec-2-enoyl-CoA <=> (S)-3-Hydroxyhexadecanoyl-CoA. (S)-3-Hydroxyhexadecanoyl-CoA <=> trans-Hexadec-2-enoyl-CoA + H2O (R04738, EC 4.2.1.17). Catalysed by enoyl-CoA hydratase: GBF35_43060.
Step 3: (S)-3-Hydroxyhexadecanoyl-CoA <=> 3-Oxopalmitoyl-CoA. Reaction R04737. No gene is listed for this step.
Step 4: 3-Oxopalmitoyl-CoA <=> Tetradecanoyl-CoA + Acetyl-CoA. Tetradecanoyl-CoA + Acetyl-CoA <=> CoA + 3-Oxopalmitoyl-CoA (R03991, EC 2.3.1.16). Catalysed by acetyl-CoA acyltransferase: GBF35_04570, GBF35_43235, GBF35_36935.
Step 5: Tetradecanoyl-CoA => trans-Tetradec-2-enoyl-CoA. Tetradecanoyl-CoA + FAD <=> trans-Tetradec-2-enoyl-CoA + FADH2 (R03990, EC 1.3.8.7, 1.3.8.8). Catalysed by acyl-CoA dehydrogenase: GBF35_07895, GBF35_39445, GBF35_39890, GBF35_41930; long-chain-acyl-CoA dehydrogenase: GBF35_04540.
Step 6: trans-Tetradec-2-enoyl-CoA <=> (S)-3-Hydroxytetradecanoyl-CoA. (S)-3-Hydroxytetradecanoyl-CoA <=> trans-Tetradec-2-enoyl-CoA + H2O (R04740, EC 4.2.1.17). Catalysed by enoyl-CoA hydratase: GBF35_43060.
Step 7: (S)-3-Hydroxytetradecanoyl-CoA <=> 3-Oxotetradecanoyl-CoA. Reaction R04739. No gene is listed for this step.
Step 8: 3-Oxotetradecanoyl-CoA <=> Lauroyl-CoA + Acetyl-CoA. Lauroyl-CoA + Acetyl-CoA <=> CoA + 3-Oxotetradecanoyl-CoA (R03858, EC 2.3.1.16). Catalysed by acetyl-CoA acyltransferase: GBF35_04570, GBF35_43235, GBF35_36935.
Step 9: Lauroyl-CoA => 2-trans-Dodecenoyl-CoA. Lauroyl-CoA + FAD <=> 2-trans-Dodecenoyl-CoA + FADH2 (R03857, EC 1.3.8.7, 1.3.8.8). Catalysed by acyl-CoA dehydrogenase: GBF35_07895, GBF35_39445, GBF35_39890, GBF35_41930; long-chain-acyl-CoA dehydrogenase: GBF35_04540.
Step 10: 2-trans-Dodecenoyl-CoA <=> (S)-3-Hydroxydodecanoyl-CoA. (S)-3-Hydroxydodecanoyl-CoA <=> 2-trans-Dodecenoyl-CoA + H2O (R04170, EC 4.2.1.17). Catalysed by enoyl-CoA hydratase: GBF35_43060.
Step 11: (S)-3-Hydroxydodecanoyl-CoA <=> 3-Oxododecanoyl-CoA. Reaction R04741. No gene is listed for this step.
Step 12: 3-Oxododecanoyl-CoA <=> Decanoyl-CoA + Acetyl-CoA. Decanoyl-CoA + Acetyl-CoA <=> CoA + 3-Oxododecanoyl-CoA (R04742, EC 2.3.1.16). Catalysed by acetyl-CoA acyltransferase: GBF35_04570, GBF35_43235, GBF35_36935.
Step 13: Decanoyl-CoA => trans-Dec-2-enoyl-CoA. Decanoyl-CoA + FAD <=> trans-Dec-2-enoyl-CoA + FADH2 (R04754, EC 1.3.8.7, 1.3.8.8). Catalysed by acyl-CoA dehydrogenase: GBF35_07895, GBF35_39445, GBF35_39890, GBF35_41930; long-chain-acyl-CoA dehydrogenase: GBF35_04540.
Step 14: trans-Dec-2-enoyl-CoA <=> (S)-Hydroxydecanoyl-CoA. (S)-Hydroxydecanoyl-CoA <=> trans-Dec-2-enoyl-CoA + H2O (R04744, EC 4.2.1.17). Catalysed by enoyl-CoA hydratase: GBF35_43060.
Step 15: (S)-Hydroxydecanoyl-CoA <=> 3-Oxodecanoyl-CoA. Reaction R04743. No gene is listed for this step.
Step 16: 3-Oxodecanoyl-CoA <=> Octanoyl-CoA + Acetyl-CoA. Octanoyl-CoA + Acetyl-CoA <=> CoA + 3-Oxodecanoyl-CoA (R03778, EC 2.3.1.16). Catalysed by acetyl-CoA acyltransferase: GBF35_04570, GBF35_43235, GBF35_36935.
Step 17: Octanoyl-CoA => trans-Oct-2-enoyl-CoA. Octanoyl-CoA + FAD <=> trans-Oct-2-enoyl-CoA + FADH2 (R03777, EC 1.3.8.7, 1.3.8.8). Catalysed by acyl-CoA dehydrogenase: GBF35_07895, GBF35_39445, GBF35_39890, GBF35_41930; long-chain-acyl-CoA dehydrogenase: GBF35_04540.
Step 18: trans-Oct-2-enoyl-CoA <=> (S)-3-Hydroxyoctanoyl-CoA. (S)-3-Hydroxyoctanoyl-CoA <=> trans-Oct-2-enoyl-CoA + H2O (R04746, EC 4.2.1.17). Catalysed by enoyl-CoA hydratase: GBF35_43060.
Step 19: (S)-3-Hydroxyoctanoyl-CoA <=> 3-Oxooctanoyl-CoA. Reaction R04745. No gene is listed for this step.
Step 20: 3-Oxooctanoyl-CoA <=> Hexanoyl-CoA + Acetyl-CoA. Hexanoyl-CoA + Acetyl-CoA <=> CoA + 3-Oxooctanoyl-CoA (R04747, EC 2.3.1.16). Catalysed by acetyl-CoA acyltransferase: GBF35_04570, GBF35_43235, GBF35_36935.
Step 21: Hexanoyl-CoA => trans-Hex-2-enoyl-CoA. Hexanoyl-CoA + FAD <=> trans-Hex-2-enoyl-CoA + FADH2 (R04751, EC 1.3.8.7, 1.3.8.8). Catalysed by acyl-CoA dehydrogenase: GBF35_07895, GBF35_39445, GBF35_39890, GBF35_41930; long-chain-acyl-CoA dehydrogenase: GBF35_04540.
Step 22: trans-Hex-2-enoyl-CoA <=> (S)-Hydroxyhexanoyl-CoA. (S)-Hydroxyhexanoyl-CoA <=> trans-Hex-2-enoyl-CoA + H2O (R04749, EC 4.2.1.17). Catalysed by enoyl-CoA hydratase: GBF35_43060.
Step 23: (S)-Hydroxyhexanoyl-CoA <=> 3-Oxohexanoyl-CoA. Reaction R04748. No gene is listed for this step.
Step 24: 3-Oxohexanoyl-CoA <=> Butanoyl-CoA + Acetyl-CoA. Acetyl-CoA + Butanoyl-CoA <=> CoA + 3-Oxohexanoyl-CoA (R01177, EC 2.3.1.16, 2.3.1.9). Catalysed by acetyl-CoA C-acetyltransferase: GBF35_04570, GBF35_07145, GBF35_08760, GBF35_14505, GBF35_25040, GBF35_43235, GBF35_45055; acetyl-CoA acyltransferase: GBF35_04570, GBF35_43235, GBF35_36935.
Step 25: Butanoyl-CoA <=> Crotonoyl-CoA. Butanoyl-CoA + FAD <=> FADH2 + Crotonoyl-CoA (R01175, EC 1.3.8.7). Catalysed by acyl-CoA dehydrogenase: GBF35_07895, GBF35_39445, GBF35_39890, GBF35_41930.
Step 26: Crotonoyl-CoA <=> (S)-3-Hydroxybutanoyl-CoA. (S)-3-Hydroxybutanoyl-CoA <=> Crotonoyl-CoA + H2O (R03026, EC 4.2.1.17). Catalysed by enoyl-CoA hydratase: GBF35_43060.
Step 27: (S)-3-Hydroxybutanoyl-CoA <=> Acetoacetyl-CoA. Reaction R01975. No gene is listed for this step.
Step 28: Acetoacetyl-CoA <=> Acetyl-CoA. 2 Acetyl-CoA <=> CoA + Acetoacetyl-CoA (R00238, EC 2.3.1.16, 2.3.1.9). Catalysed by acetyl-CoA C-acetyltransferase: GBF35_04570, GBF35_07145, GBF35_08760, GBF35_14505, GBF35_25040, GBF35_43235, GBF35_45055; acetyl-CoA acyltransferase: GBF35_04570, GBF35_43235, GBF35_36935.

[Further reactions]
- Acetoacetyl-[acp] => (3R)-3-Hydroxybutanoyl-[acyl-carrier protein]. (3R)-3-Hydroxybutanoyl-[acyl-carrier protein] + NADP+ <=> Acetoacetyl-[acp] + NADPH + H+ (R04533, EC 1.1.1.100). Catalysed by 3-oxoacyl-[acyl-carrier protein] reductase: GBF35_03580, GBF35_05315, GBF35_05930, GBF35_10280, GBF35_13050, fabG (GBF35_13595), GBF35_15060, GBF35_23700, GBF35_33915, GBF35_39240, GBF35_40070, GBF35_43395.
- (3R)-3-Hydroxybutanoyl-[acyl-carrier protein] => But-2-enoyl-[acyl-carrier protein]. (3R)-3-Hydroxybutanoyl-[acyl-carrier protein] <=> But-2-enoyl-[acyl-carrier protein] + H2O (R04428, EC 4.2.1.59). Catalysed by 3-hydroxyacyl-[acyl-carrier-protein] dehydratase: fabZ (GBF35_40060).
- Butyryl-[acp] + Malonyl-[acyl-carrier protein] => 3-Oxohexanoyl-[acp]. Butyryl-[acp] + Malonyl-[acyl-carrier protein] <=> 3-Oxohexanoyl-[acp] + CO2 + Acyl-carrier protein (R04952, EC 2.3.1.179). Catalysed by 3-oxoacyl-[acyl-carrier-protein] synthase II: fabF, GBF35_40050, GBF35_49145.
- 3-Oxohexanoyl-[acp] => (3R)-3-Hydroxyhexanoyl-[acyl-carrier protein]. (3R)-3-Hydroxyhexanoyl-[acyl-carrier protein] + NADP+ <=> 3-Oxohexanoyl-[acp] + NADPH + H+ (R04953, EC 1.1.1.100). Catalysed by 3-oxoacyl-[acyl-carrier protein] reductase: GBF35_03580, GBF35_05315, GBF35_05930, GBF35_10280, GBF35_13050, fabG, GBF35_15060, GBF35_23700, GBF35_33915, GBF35_39240, GBF35_40070, GBF35_43395.
- (3R)-3-Hydroxyhexanoyl-[acyl-carrier protein] => trans-Hex-2-enoyl-[acp]. (3R)-3-Hydroxyhexanoyl-[acyl-carrier protein] <=> trans-Hex-2-enoyl-[acp] + H2O (R04954, EC 4.2.1.59). Catalysed by 3-hydroxyacyl-[acyl-carrier-protein] dehydratase: fabZ.
- Hexanoyl-[acp] + Malonyl-[acyl-carrier protein] => 3-Oxooctanoyl-[acp]. Hexanoyl-[acp] + Malonyl-[acyl-carrier protein] <=> 3-Oxooctanoyl-[acp] + CO2 + Acyl-carrier protein (R04957, EC 2.3.1.179). Catalysed by 3-oxoacyl-[acyl-carrier-protein] synthase II: fabF, GBF35_40050, GBF35_49145.
- 3-Oxooctanoyl-[acp] => (3R)-3-Hydroxyoctanoyl-[acyl-carrier protein]. (3R)-3-Hydroxyoctanoyl-[acyl-carrier protein] + NADP+ <=> 3-Oxooctanoyl-[acp] + NADPH + H+ (R04536, EC 1.1.1.100). Catalysed by 3-oxoacyl-[acyl-carrier protein] reductase: GBF35_03580, GBF35_05315, GBF35_05930, GBF35_10280, GBF35_13050, fabG, GBF35_15060, GBF35_23700, GBF35_33915, GBF35_39240, GBF35_40070, GBF35_43395.
- (3R)-3-Hydroxyoctanoyl-[acyl-carrier protein] => trans-Oct-2-enoyl-[acp]. (3R)-3-Hydroxyoctanoyl-[acyl-carrier protein] <=> trans-Oct-2-enoyl-[acp] + H2O (R04537, EC 4.2.1.59). Catalysed by 3-hydroxyacyl-[acyl-carrier-protein] dehydratase: fabZ.
- Octanoyl-[acp] + Malonyl-[acyl-carrier protein] => 3-Oxodecanoyl-[acp]. Octanoyl-[acp] + Malonyl-[acyl-carrier protein] <=> 3-Oxodecanoyl-[acp] + CO2 + Acyl-carrier protein (R04960, EC 2.3.1.179). Catalysed by 3-oxoacyl-[acyl-carrier-protein] synthase II: fabF, GBF35_40050, GBF35_49145.
- 3-Oxodecanoyl-[acp] => (3R)-3-Hydroxydecanoyl-[acyl-carrier protein]. (3R)-3-Hydroxydecanoyl-[acyl-carrier protein] + NADP+ <=> 3-Oxodecanoyl-[acp] + NADPH (R04534, EC 1.1.1.100). Catalysed by 3-oxoacyl-[acyl-carrier protein] reductase: GBF35_03580, GBF35_05315, GBF35_05930, GBF35_10280, GBF35_13050, fabG, GBF35_15060, GBF35_23700, GBF35_33915, GBF35_39240, GBF35_40070, GBF35_43395.
- (3R)-3-Hydroxydecanoyl-[acyl-carrier protein] => trans-Dec-2-enoyl-[acp]. (3R)-3-Hydroxydecanoyl-[acyl-carrier protein] <=> trans-Dec-2-enoyl-[acp] + H2O (R04535, EC 4.2.1.59). Catalysed by 3-hydroxyacyl-[acyl-carrier-protein] dehydratase: fabZ.
- Decanoyl-[acp] + Malonyl-[acyl-carrier protein] => 3-Oxododecanoyl-[acp]. Decanoyl-[acp] + Malonyl-[acyl-carrier protein] <=> 3-Oxododecanoyl-[acp] + CO2 + Acyl-carrier protein (R04963, EC 2.3.1.179). Catalysed by 3-oxoacyl-[acyl-carrier-protein] synthase II: fabF, GBF35_40050, GBF35_49145.
- 3-Oxododecanoyl-[acp] => (3R)-3-Hydroxydodecanoyl-[acyl-carrier protein]. (3R)-3-Hydroxydodecanoyl-[acyl-carrier protein] + NADP+ <=> 3-Oxododecanoyl-[acp] + NADPH + H+ (R04964, EC 1.1.1.100). Catalysed by 3-oxoacyl-[acyl-carrier protein] reductase: GBF35_03580, GBF35_05315, GBF35_05930, GBF35_10280, GBF35_13050, fabG, GBF35_15060, GBF35_23700, GBF35_33915, GBF35_39240, GBF35_40070, GBF35_43395.
- (3R)-3-Hydroxydodecanoyl-[acyl-carrier protein] => trans-Dodec-2-enoyl-[acp]. (3R)-3-Hydroxydodecanoyl-[acyl-carrier protein] <=> trans-Dodec-2-enoyl-[acp] + H2O (R04965, EC 4.2.1.59). Catalysed by 3-hydroxyacyl-[acyl-carrier-protein] dehydratase: fabZ.
- Dodecanoyl-[acyl-carrier protein] + Malonyl-[acyl-carrier protein] => 3-Oxotetradecanoyl-[acp]. Dodecanoyl-[acyl-carrier protein] + Malonyl-[acyl-carrier protein] <=> 3-Oxotetradecanoyl-[acp] + CO2 + Acyl-carrier protein (R04726, EC 2.3.1.179). Catalysed by 3-oxoacyl-[acyl-carrier-protein] synthase II: fabF, GBF35_40050, GBF35_49145.
- 3-Oxotetradecanoyl-[acp] => (3R)-3-Hydroxytetradecanoyl-[acyl-carrier protein]. (3R)-3-Hydroxytetradecanoyl-[acyl-carrier protein] + NADP+ <=> 3-Oxotetradecanoyl-[acp] + NADPH + H+ (R04566, EC 1.1.1.100). Catalysed by 3-oxoacyl-[acyl-carrier protein] reductase: GBF35_03580, GBF35_05315, GBF35_05930, GBF35_10280, GBF35_13050, fabG, GBF35_15060, GBF35_23700, GBF35_33915, GBF35_39240, GBF35_40070, GBF35_43395.
- (3R)-3-Hydroxytetradecanoyl-[acyl-carrier protein] => trans-Tetradec-2-enoyl-[acp]. (3R)-3-Hydroxytetradecanoyl-[acyl-carrier protein] <=> trans-Tetradec-2-enoyl-[acp] + H2O (R04568, EC 4.2.1.59). Catalysed by 3-hydroxyacyl-[acyl-carrier-protein] dehydratase: fabZ.
- Tetradecanoyl-[acp] + Malonyl-[acyl-carrier protein] => 3-Oxohexadecanoyl-[acp]. Tetradecanoyl-[acp] + Malonyl-[acyl-carrier protein] <=> 3-Oxohexadecanoyl-[acp] + CO2 + Acyl-carrier protein (R04968, EC 2.3.1.179). Catalysed by 3-oxoacyl-[acyl-carrier-protein] synthase II: fabF, GBF35_40050, GBF35_49145.
- 3-Oxohexadecanoyl-[acp] => (3R)-3-Hydroxypalmitoyl-[acyl-carrier protein]. (3R)-3-Hydroxypalmitoyl-[acyl-carrier protein] + NADP+ <=> 3-Oxohexadecanoyl-[acp] + NADPH + H+ (R04543, EC 1.1.1.100). Catalysed by 3-oxoacyl-[acyl-carrier protein] reductase: GBF35_03580, GBF35_05315, GBF35_05930, GBF35_10280, GBF35_13050, fabG, GBF35_15060, GBF35_23700, GBF35_33915, GBF35_39240, GBF35_40070, GBF35_43395.
- (3R)-3-Hydroxypalmitoyl-[acyl-carrier protein] => trans-Hexadec-2-enoyl-[acp]. (3R)-3-Hydroxypalmitoyl-[acyl-carrier protein] <=> trans-Hexadec-2-enoyl-[acp] + H2O (R04544, EC 4.2.1.59). Catalysed by 3-hydroxyacyl-[acyl-carrier-protein] dehydratase: fabZ.
- Hexadecanoic acid => Palmitoyl-CoA. ATP + Hexadecanoic acid + CoA <=> AMP + Palmitoyl-CoA + Diphosphate (R01280, EC 6.2.1.3). Catalysed by long-chain-fatty-acid---CoA ligase: GBF35_07070, GBF35_07130, GBF35_17650, GBF35_19415, GBF35_21215, GBF35_25035, GBF35_37620, GBF35_38525, GBF35_46290, GBF35_49635.
- Hexadecanoyl-[acp] => 3-Oxostearoyl-[acp]. Hexadecanoyl-[acp] + Malonyl-[acyl-carrier protein] <=> 3-Oxostearoyl-[acp] + Acyl-carrier protein + CO2 (R07762, EC 2.3.1.179). Catalysed by 3-oxoacyl-[acyl-carrier-protein] synthase II: fabF, GBF35_40050, GBF35_49145.
- 3-Oxostearoyl-[acp] => (3R)-3-Hydroxyoctadecanoyl-[acyl-carrier protein]. 3-Oxostearoyl-[acp] + NADPH + H+ <=> (3R)-3-Hydroxyoctadecanoyl-[acyl-carrier protein] + NADP+ (R07763, EC 1.1.1.100). Catalysed by 3-oxoacyl-[acyl-carrier protein] reductase: GBF35_03580, GBF35_05315, GBF35_05930, GBF35_10280, GBF35_13050, fabG, GBF35_15060, GBF35_23700, GBF35_33915, GBF35_39240, GBF35_40070, GBF35_43395.
- (3R)-3-Hydroxyoctadecanoyl-[acyl-carrier protein] => (2E)-Octadecenoyl-[acp]. (3R)-3-Hydroxyoctadecanoyl-[acyl-carrier protein] <=> (2E)-Octadecenoyl-[acp] + H2O (R07764, EC 2.3.1.-, 4.2.1.-). Catalysed by 3-hydroxyacyl-[acyl-carrier-protein] dehydratase: fabZ.
- Links Octadecanoyl-[acyl-carrier protein] and Oleoyl-[acyl-carrier protein]. Octadecanoyl-[acyl-carrier protein] + 2 Reduced ferredoxin + Oxygen + 2 H+ <=> Oleoyl-[acyl-carrier protein] + 2 Oxidized ferredoxin + 2 H2O (R03370, EC 1.14.19.2). Catalysed by acyl-[acyl-carrier protein] desaturase: GBF35_19555.
- Links Stearoyl-CoA and Oleoyl-CoA. Stearoyl-CoA + 2 Ferrocytochrome b5 + Oxygen + 2 H+ <=> Oleoyl-CoA + 2 Ferricytochrome b5 + 2 H2O (R02222, EC 1.14.19.1). Catalysed by stearoyl-CoA desaturase (Delta-9 desaturase): GBF35_15130, GBF35_45260.

Name of this pathway: Fatty acid metabolism - Nonomuraea phyllanthi
KEGG pathway now01212
Class: Pathway map

[Modules complete in this genome]
- beta-Oxidation, acyl-CoA synthesis (M00086)
- Fatty acid biosynthesis, initiation (M00082)
